A KEGG organism pathway
Organism: Granulibacter bethesdensis CGDNIH4 (Prokaryotes > Bacteria > Alphaproteobacteria > Granulibacter) (part 5 of 7)
The steps and any description are KEGG's general ones. This genome's genes are matched to them by orthology.

Reaction sequence 70:
Step 4: D-erythro-3-Methylmalate <=> 2-Oxobutanoate. 2-Oxobutanoate + CO2 + NADH + H+ <=> D-erythro-3-Methylmalate + NAD+ (R00994, EC 1.1.1.85). Catalysed by 3-isopropylmalate dehydrogenase: GbCGDNIH4_1678.

Reaction sequence 71 (genes listed for only part of it):
Step 1: L-Lysine <=> N6-Hydroxy-L-lysine. L-Lysine + Oxygen + NADPH + H+ <=> N6-Hydroxy-L-lysine + NADP+ + H2O (R00448, EC 1.14.13.59). Catalysed by lysine N6-hydroxylase: GbCGDNIH4_2375.
Step 2: N6-Hydroxy-L-lysine <=> N6-Acetyl-N6-hydroxy-L-lysine. Acetyl-CoA + N6-Hydroxy-L-lysine <=> CoA + N6-Acetyl-N6-hydroxy-L-lysine (R03168, EC 2.3.1.102). Catalysed by acetyl CoA:N6-hydroxylysine acetyl transferase: GbCGDNIH4_2377.
Step 3: N6-Acetyl-N6-hydroxy-L-lysine + Citrate <=> N2-Citryl-N6-acetyl-N6-hydroxy-L-lysine. Reaction R10090. No gene is listed for this step.
Step 4: N2-Citryl-N6-acetyl-N6-hydroxy-L-lysine <=> Aerobactin. N2-Citryl-N6-acetyl-N6-hydroxy-L-lysine + N6-Acetyl-N6-hydroxy-L-lysine + ATP <=> Aerobactin + AMP + Diphosphate (R10091, EC 6.3.2.39). Catalysed by aerobactin synthase: GbCGDNIH4_2376.

Reaction sequence 72 (genes listed for only part of it):
Step 1: 1,6-Anhydro-N-acetyl-beta-muramate <=> N-Acetylmuramic acid 6-phosphate. ATP + 1,6-Anhydro-N-acetyl-beta-muramate + H2O <=> ADP + N-Acetylmuramic acid 6-phosphate (R12755, EC 2.7.1.170). Catalysed by anhydro-N-acetylmuramic acid kinase: GbCGDNIH4_1947.
Step 2: N-Acetylmuramic acid 6-phosphate <=> N-Acetylmuramate. Reaction R11785. No gene is listed for this step.
Step 3: N-Acetylmuramate <=> N-Acetylmuramic acid alpha-1-phosphate. N-Acetylmuramate + ATP <=> N-Acetylmuramic acid alpha-1-phosphate + ADP (R11024, EC 2.7.1.221). Catalysed by N-acetylmuramate 1-kinase: GbCGDNIH4_2007.
Step 4: N-Acetylmuramic acid alpha-1-phosphate <=> UDP-N-acetylmuramate. N-Acetylmuramic acid alpha-1-phosphate + UTP <=> UDP-N-acetylmuramate + Diphosphate (R11025, EC 2.7.7.99). Catalysed by N-acetyl-alpha-D-muramate 1-phosphate uridylyltransferase: GbCGDNIH4_2008.

Reaction sequence 73 (genes listed for only part of it):
Step 1: 3-Phospho-D-glycerate <=> 3-Phosphonooxypyruvate. Reaction R01513. No gene is listed for this step.
Step 2: 3-Phosphonooxypyruvate <=> O-Phospho-L-serine. O-Phospho-L-serine + 2-Oxoglutarate <=> 3-Phosphonooxypyruvate + L-Glutamate (R04173, EC 2.6.1.52). Catalysed by phosphoserine aminotransferase: GbCGDNIH4_0840.
Step 3: O-Phospho-L-serine <=> L-Serine. O-Phospho-L-serine + H2O <=> L-Serine + Orthophosphate (R00582, EC 3.1.3.3). Catalysed by phosphoserine phosphatase: GbCGDNIH4_1483.

Reaction sequence 74 (genes listed for only part of it):
Step 1: Dimethylallyl diphosphate + Isopentenyl diphosphate <=> Geranyl diphosphate. Dimethylallyl diphosphate + Isopentenyl diphosphate <=> Diphosphate + Geranyl diphosphate (R01658, EC 2.5.1.1). Catalysed by farnesyl diphosphate synthase: GbCGDNIH4_0220.
Step 2: Geranyl diphosphate + Isopentenyl diphosphate <=> trans,trans-Farnesyl diphosphate. Geranyl diphosphate + Isopentenyl diphosphate <=> Diphosphate + trans,trans-Farnesyl diphosphate (R02003, EC 2.5.1.10). Catalysed by farnesyl diphosphate synthase: GbCGDNIH4_0220.
Step 3: trans,trans-Farnesyl diphosphate + Isopentenyl diphosphate <=> Geranylgeranyl diphosphate. Reaction R02061. No gene is listed for this step.

Reaction sequence 75 (genes listed for only part of it):
Step 1: Chorismate <=> Prephenate (R01715, EC 5.4.99.5). Catalysed by chorismate mutase / prephenate dehydratase: GbCGDNIH4_0141.
Step 2: Prephenate <=> L-Arogenate. Reaction R01731. No gene is listed for this step.
Step 3: L-Arogenate <=> L-Tyrosine. L-Arogenate + NAD+ <=> L-Tyrosine + CO2 + NADH + H+ (R00732, EC 1.3.1.43). Catalysed by cyclohexadieny/prephenate dehydrogenase: GbCGDNIH4_0139.

Reaction sequence 76 (genes listed for only part of it):
Step 1: D-Galactose <=> alpha-D-Galactose (R10619, EC 5.1.3.3). Catalysed by aldose 1-epimerase: GbCGDNIH4_0796.
Step 2: alpha-D-Galactose <=> alpha-D-Galactose 1-phosphate. Reaction R01092. No gene is listed for this step.
Step 3: alpha-D-Galactose 1-phosphate + UDP-glucose <=> UDP-alpha-D-galactose + D-Glucose 1-phosphate. Reaction R00955. No gene is listed for this step.
Step 4: UDP-alpha-D-galactose <=> UDP-glucose. UDP-glucose <=> UDP-alpha-D-galactose (R00291, EC 5.1.3.2). Catalysed by UDP-glucose 4-epimerase: GbCGDNIH4_1626.

Further reactions:
- 3-Oxohexanoyl-CoA <=> Butanoyl-CoA + Acetyl-CoA. Acetyl-CoA + Butanoyl-CoA <=> CoA + 3-Oxohexanoyl-CoA (R01177, EC 2.3.1.9). Catalysed by acetyl-CoA C-acetyltransferase: GbCGDNIH4_0447.
- Acetoacetyl-CoA <=> Acetyl-CoA. 2 Acetyl-CoA <=> CoA + Acetoacetyl-CoA (R00238, EC 2.3.1.9). Catalysed by acetyl-CoA C-acetyltransferase: GbCGDNIH4_0447.
- 3-Oxopropanoate <=> 3-Hydroxypropanoate. 3-Hydroxypropanoate + NADP+ <=> 3-Oxopropanoate + NADPH + H+ (R09289, EC 1.1.1.-). Catalysed by 3-hydroxypropanoate dehydrogenase: GbCGDNIH4_2361; 3-hydroxy acid dehydrogenase / malonic semialdehyde reductase: GbCGDNIH4_1742.
- Propanoyl-CoA <=> L-erythro-3-Methylmalyl-CoA. Propanoyl-CoA + Glyoxylate <=> L-erythro-3-Methylmalyl-CoA (R00934, EC 4.1.3.24). Catalysed by malyl-CoA/(S)-citramalyl-CoA lyase: GbCGDNIH4_0055.
- (3S)-Citramalyl-CoA <=> Acetyl-CoA + Pyruvate (R00237, EC 4.1.3.25). Catalysed by malyl-CoA/(S)-citramalyl-CoA lyase: GbCGDNIH4_0055.
- Pyruvate <=> Phosphoenolpyruvate. ATP + Pyruvate + Orthophosphate <=> AMP + Phosphoenolpyruvate + Diphosphate (R00206, EC 2.7.9.1). Catalysed by pyruvate, orthophosphate dikinase: GbCGDNIH4_2098.
- Acetoacetyl-CoA <=> (R)-3-Hydroxybutanoyl-CoA. (R)-3-Hydroxybutanoyl-CoA + NADP+ <=> Acetoacetyl-CoA + NADPH + H+ (R01977, EC 1.1.1.36). Catalysed by acetoacetyl-CoA reductase: GbCGDNIH4_0449.
- 2-Oxoglutarate <=> L-Glutamate. L-Glutamate + NADP+ + H2O <=> 2-Oxoglutarate + Ammonia + NADPH + H+ (R00248, EC 1.4.1.13). Catalysed by glutamate synthase (NADPH) large chain: GbCGDNIH4_0704; glutamate synthase (NADPH) small chain: GbCGDNIH4_0703.
- 6-(Hydroxymethyl)-7,8-dihydropterin <=> 6-Hydroxymethyl-7,8-dihydropterin diphosphate. ATP + 6-(Hydroxymethyl)-7,8-dihydropterin <=> AMP + 6-Hydroxymethyl-7,8-dihydropterin diphosphate (R03503, EC 2.7.6.3). Catalysed by 2-amino-4-hydroxy-6-hydroxymethyldihydropteridine diphosphokinase: GbCGDNIH4_0987.
- 6-(Hydroxymethyl)-7,8-dihydropterin <=> Dihydropteroate. 6-(Hydroxymethyl)-7,8-dihydropterin + 4-Aminobenzoate <=> Dihydropteroate + H2O (R03066, EC 2.5.1.15). Catalysed by dihydropteroate synthase: GbCGDNIH4_1111.
- 6-Hydroxymethyl-7,8-dihydropterin diphosphate <=> Dihydropteroate. 6-Hydroxymethyl-7,8-dihydropterin diphosphate + 4-Aminobenzoate <=> Diphosphate + Dihydropteroate (R03067, EC 2.5.1.15). Catalysed by dihydropteroate synthase: GbCGDNIH4_1111.
- Dihydropteroate <=> Dihydrofolate. ATP + Dihydropteroate + L-Glutamate <=> ADP + Orthophosphate + Dihydrofolate (R02237, EC 6.3.2.12, 6.3.2.17). Catalysed by dihydrofolate synthase / folylpolyglutamate synthase: GbCGDNIH4_2012.
- Geranylgeranyl diphosphate <=> Prephytoene diphosphate. 2 Geranylgeranyl diphosphate <=> Diphosphate + Prephytoene diphosphate (R02065, EC 2.5.1.32). Catalysed by 15-cis-phytoene synthase: GbCGDNIH4_0955.
- Prephytoene diphosphate <=> 15-cis-Phytoene. Prephytoene diphosphate <=> Diphosphate + 15-cis-Phytoene (R04218, EC 2.5.1.32). Catalysed by 15-cis-phytoene synthase: GbCGDNIH4_0955.
- 5-Oxopentanoate <=> Glutarate. 5-Oxopentanoate + NAD+ + H2O <=> Glutarate + NADH + H+ (R02401, EC 1.2.1.20). Catalysed by succinate-semialdehyde dehydrogenase / glutarate-semialdehyde dehydrogenase: GbCGDNIH4_1537.
- 2-Phosphoglycolate <=> Glycolate. 2-Phosphoglycolate + H2O <=> Glycolate + Orthophosphate (R01334, EC 3.1.3.18). Catalysed by phosphoglycolate phosphatase: GbCGDNIH4_1122, GbCGDNIH4_1240.
- Glycolate + Oxygen <=> Glyoxylate + Hydrogen peroxide (R00475, EC 1.1.3.15). Catalysed by glycolate dehydrogenase FAD-linked subunit: GbCGDNIH4_1230; glycolate dehydrogenase FAD-binding subunit: GbCGDNIH4_1229; glycolate dehydrogenase iron-sulfur subunit: GbCGDNIH4_0886.
- Glyoxylate + L-Glutamate <=> 2-Oxoglutarate + Glycine. Glycine + 2-Oxoglutarate <=> Glyoxylate + L-Glutamate (R00372, EC 2.6.1.44). Catalysed by alanine-glyoxylate transaminase / serine-glyoxylate transaminase / serine-pyruvate transaminase: GbCGDNIH4_0048.
- Glyoxylate <=> Glycine. L-Alanine + Glyoxylate <=> Pyruvate + Glycine (R00369, EC 2.6.1.44). Catalysed by alanine-glyoxylate transaminase / serine-glyoxylate transaminase / serine-pyruvate transaminase: GbCGDNIH4_0048.
- Glycine <=> Ammonia. Glycine + Tetrahydrofolate + NAD+ <=> 5,10-Methylenetetrahydrofolate + Ammonia + CO2 + NADH + H+ (R01221, EC 1.4.1.27). Catalysed by dihydrolipoyl dehydrogenase: GbCGDNIH4_1187, GbCGDNIH4_2066.
- Guanosine <=> alpha-D-Ribose 1-phosphate. Guanosine + Orthophosphate <=> Guanine + alpha-D-Ribose 1-phosphate (R02147, EC 2.4.2.1). Catalysed by purine-nucleoside/S-methyl-5'-thioadenosine phosphorylase / adenosine deaminase: GbCGDNIH4_2312.
- D-Ribulose 1-phosphate <=> Glycerone phosphate. D-Ribulose 1-phosphate <=> Glycerone phosphate + Glycolaldehyde (R12696, EC 4.1.2.17). Catalysed by L-fuculose-phosphate aldolase: GbCGDNIH4_2157.
- Demethylmenaquinol <=> Menaquinol. Demethylmenaquinol + S-Adenosyl-L-methionine <=> Menaquinol + S-Adenosyl-L-homocysteine (R09736, EC 2.1.1.163). Catalysed by demethylmenaquinone methyltransferase / 2-methoxy-6-polyprenyl-1,4-benzoquinol methylase: GbCGDNIH4_0158.
- (3S)-3-Hydroxyadipyl-CoA <=> 3-Oxoadipyl-CoA. (3S)-3-Hydroxyadipyl-CoA + NAD+ <=> 3-Oxoadipyl-CoA + NADH + H+ (R06941, EC 1.1.1.157). Catalysed by 3-hydroxybutyryl-CoA dehydrogenase: GbCGDNIH4_2092.
- Coproporphyrin III <=> Fe-coproporphyrin III. Fe-coproporphyrin III + 2 H+ <=> Coproporphyrin III + Fe2+ (R11329, EC 4.99.1.9). Catalysed by protoporphyrin/coproporphyrin ferrochelatase: GbCGDNIH4_2434.
- L-Leucine <=> 4-Methyl-2-oxopentanoate. L-Leucine + 2-Oxoglutarate <=> 4-Methyl-2-oxopentanoate + L-Glutamate (R01090, EC 2.6.1.42). Catalysed by branched-chain amino acid aminotransferase: GbCGDNIH4_0739, GbCGDNIH4_0761.
- Oxaloacetate <=> L-Aspartate. L-Aspartate + 2-Oxoglutarate <=> Oxaloacetate + L-Glutamate (R00355, EC 2.6.1.1). Catalysed by aspartate aminotransferase: GbCGDNIH4_0715, GbCGDNIH4_0716.
- CO2 <=> Formylmethanofuran. Formylmethanofuran + 2 Oxidized ferredoxin + H2O <=> Methanofuran + 2 Reduced ferredoxin + CO2 + 2 H+ (R03015, EC 1.2.7.12). Catalysed by formylmethanofuran dehydrogenase subunit A: GbCGDNIH4_0779; formylmethanofuran dehydrogenase subunit B: GbCGDNIH4_0778; formylmethanofuran dehydrogenase subunit C: GbCGDNIH4_0781.
- Formylmethanofuran <=> 5-Formyl-5,6,7,8-tetrahydromethanopterin. Formylmethanofuran + 5,6,7,8-Tetrahydromethanopterin <=> Methanofuran + 5-Formyl-5,6,7,8-tetrahydromethanopterin (R03390, EC 2.3.1.101). Catalysed by formylmethanofuran--tetrahydromethanopterin N-formyltransferase: GbCGDNIH4_0780.
- 5-Formyl-5,6,7,8-tetrahydromethanopterin <=> 5,10-Methenyltetrahydromethanopterin. 5,10-Methenyltetrahydromethanopterin + H2O <=> 5-Formyl-5,6,7,8-tetrahydromethanopterin + H+ (R03464, EC 3.5.4.27). Catalysed by methenyltetrahydromethanopterin cyclohydrolase: GbCGDNIH4_0773.
- Glycine <=> 5-Aminolevulinate. Succinyl-CoA + Glycine <=> 5-Aminolevulinate + CoA + CO2 (R00830, EC 2.3.1.37). Catalysed by 5-aminolevulinate synthase: GbCGDNIH4_0308.
- Sirohydrochlorin <=> Siroheme. Siroheme + 2 H+ <=> Fe2+ + Sirohydrochlorin (R02864, EC 4.99.1.4). Catalysed by uroporphyrin-III C-methyltransferase / precorrin-2 dehydrogenase / sirohydrochlorin ferrochelatase: GbCGDNIH4_0735.
- Anthraniloyl-CoA <=> 2-Methylquinolin-4-ol. Anthraniloyl-CoA + 2 Malonyl-CoA <=> 2-Methylquinolin-4-ol + 3 CO2 + 3 CoA (R12049, EC 2.3.1.-). Catalysed by acyl carrier protein: GbCGDNIH4_0240, GbCGDNIH4_0494, GbCGDNIH4_2209.
- Indoleglycerol phosphate <=> Indole. Indoleglycerol phosphate <=> Indole + D-Glyceraldehyde 3-phosphate (R02340, EC 4.2.1.20). Catalysed by tryptophan synthase alpha chain: GbCGDNIH4_2014; tryptophan synthase beta chain: GbCGDNIH4_2015.
- Acetate <=> Acetyl-CoA. ATP + Acetate + CoA <=> AMP + Diphosphate + Acetyl-CoA (R00235, EC 6.2.1.1). Catalysed by acetyl-CoA synthetase: GbCGDNIH4_0265.
- D-Glucose 1-phosphate <=> UDP-glucose. UTP + D-Glucose 1-phosphate <=> Diphosphate + UDP-glucose (R00289, EC 2.7.7.9). Catalysed by UTP--glucose-1-phosphate uridylyltransferase: GbCGDNIH4_0589.
- 5,10-Methylenetetrahydrofolate <=> 5-Methyltetrahydrofolate. 5-Methyltetrahydrofolate + NAD+ <=> 5,10-Methylenetetrahydrofolate + NADH + H+ (R07168, EC 1.5.1.54). Catalysed by methylenetetrahydrofolate reductase (NADH): GbCGDNIH4_0206.
- Adenosine <=> Inosine. Adenosine + H2O <=> Inosine + Ammonia (R01560, EC 3.5.4.4). Catalysed by purine-nucleoside/S-methyl-5'-thioadenosine phosphorylase / adenosine deaminase: GbCGDNIH4_2312.
- Inosine <=> Hypoxanthine. Inosine + Orthophosphate <=> Hypoxanthine + alpha-D-Ribose 1-phosphate (R01863, EC 2.4.2.1). Catalysed by purine-nucleoside/S-methyl-5'-thioadenosine phosphorylase / adenosine deaminase: GbCGDNIH4_2312.
- L-Tryptophan <=> Tryptamine. L-Tryptophan <=> Tryptamine + CO2 (R00685, EC 4.1.1.105, 4.1.1.28). Catalysed by aromatic-L-amino-acid/L-tryptophan decarboxylase: GbCGDNIH4_0718.
- 3-Ureidopropionate <=> beta-Alanine. 3-Ureidopropionate + H2O <=> beta-Alanine + CO2 + Ammonia (R00905, EC 3.5.1.6). Catalysed by beta-ureidopropionase / N-carbamoyl-L-amino-acid hydrolase: GbCGDNIH4_0310.
- (R)-3-Ureidoisobutyrate <=> (R)-3-Amino-2-methylpropanoate. (R)-3-Ureidoisobutyrate + H2O <=> (R)-3-Amino-2-methylpropanoate + CO2 + Ammonia (R04666, EC 3.5.1.6). Catalysed by beta-ureidopropionase / N-carbamoyl-L-amino-acid hydrolase: GbCGDNIH4_0310.
- 5-Hydroxyisourate <=> 5-Hydroxy-2-oxo-4-ureido-2,5-dihydro-1H-imidazole-5-carboxylate. 5-Hydroxyisourate + H2O <=> 5-Hydroxy-2-oxo-4-ureido-2,5-dihydro-1H-imidazole-5-carboxylate (R06601, EC 3.5.2.17). Catalysed by 5-hydroxyisourate hydrolase: GbCGDNIH4_1243.
- 5-Hydroxy-2-oxo-4-ureido-2,5-dihydro-1H-imidazole-5-carboxylate <=> (S)-Allantoin. 5-Hydroxy-2-oxo-4-ureido-2,5-dihydro-1H-imidazole-5-carboxylate <=> (S)-Allantoin + CO2 (R06604, EC 4.1.1.97). Catalysed by 2-oxo-4-hydroxy-4-carboxy-5-ureidoimidazoline decarboxylase: GbCGDNIH4_1242.
- (S)-Allantoin <=> Allantoate. (S)-Allantoin + H2O <=> Allantoate (R02425, EC 3.5.2.5). Catalysed by allantoinase: GbCGDNIH4_0418.
- L-Threonine <=> 2-Oxobutanoate. L-Threonine <=> 2-Oxobutanoate + Ammonia (R00996, EC 4.3.1.19). Catalysed by threonine dehydratase: GbCGDNIH4_2290.
- 7,8-Dihydroneopterin 3'-triphosphate <=> 6-Pyruvoyltetrahydropterin. 7,8-Dihydroneopterin 3'-triphosphate <=> 6-Pyruvoyltetrahydropterin + Triphosphate (R04286, EC 4.2.3.12). Catalysed by 6-pyruvoyltetrahydropterin/6-carboxytetrahydropterin synthase: GbCGDNIH4_2304.
- (2R)-3-Sulfolactate <=> 3-Sulfopyruvate. (2R)-3-Sulfolactate + NAD+ <=> 3-Sulfopyruvate + NADH + H+ (R07136, EC 1.1.1.37). Catalysed by malate dehydrogenase: GbCGDNIH4_2071.
- L-Tyrosine <=> 3-(4-Hydroxyphenyl)pyruvate. L-Tyrosine + 2-Oxoglutarate <=> 3-(4-Hydroxyphenyl)pyruvate + L-Glutamate (R00734, EC 2.6.1.1, 2.6.1.9). Catalysed by aspartate aminotransferase: GbCGDNIH4_0715, GbCGDNIH4_0716; histidinol-phosphate aminotransferase: GbCGDNIH4_0140.
- 3-Oxopropanoate <=> Acetyl-CoA. 3-Oxopropanoate + CoA + NAD+ <=> Acetyl-CoA + CO2 + NADH + H+ (R00705, EC 1.2.1.18, 1.2.1.27). Catalysed by malonate-semialdehyde dehydrogenase (acetylating) / methylmalonate-semialdehyde dehydrogenase: GbCGDNIH4_1608a.
- 3-Oxopropanoate <=> Acetyl-CoA. 3-Oxopropanoate + CoA + NADP+ <=> Acetyl-CoA + CO2 + NADPH + H+ (R00706, EC 1.2.1.18). Catalysed by malonate-semialdehyde dehydrogenase (acetylating) / methylmalonate-semialdehyde dehydrogenase: GbCGDNIH4_1608a.
- Palmitoyl-CoA <=> 3-Dehydrosphinganine. Palmitoyl-CoA + L-Serine <=> 3-Dehydrosphinganine + CoA + CO2 (R01281, EC 2.3.1.50). Catalysed by serine palmitoyltransferase: GbCGDNIH4_0239.
- 4'-Dephosphorylated 1-PEtN-KDO-lipid A <=> H. pylori KDO-lipid A. 4'-Dephosphorylated 1-PEtN-KDO-lipid A + H2O <=> H. pylori KDO-lipid A + (R)-3-(Tetradecanoyloxy)hexadecanoic acid (R12204, EC 3.1.1.-). Catalysed by lipid A 3-O-deacylase: GbCGDNIH4_1069.
- Uracil <=> (Z)-3-Ureidoacrylate peracid. Uracil + Reduced FMN + Oxygen <=> (Z)-3-Ureidoacrylate peracid + FMN (R09936, EC 1.14.99.46). Catalysed by flavin reductase: GbCGDNIH4_0381.
- 8-Amino-7-(carboxyamino)nonanoate <=> Dethiobiotin. 8-Amino-7-(carboxyamino)nonanoate + ATP <=> Dethiobiotin + ADP + Orthophosphate (R12934, EC 6.3.3.3). Catalysed by dethiobiotin synthetase: GbCGDNIH4_0496.
- L-Histidine <=> Hercynine. L-Histidine + 3 S-Adenosyl-L-methionine + H+ <=> Hercynine + 3 S-Adenosyl-L-homocysteine (R01169, EC 2.1.1.44). Catalysed by L-histidine Nalpha-methyltransferase: GbCGDNIH4_0492.
- UDP-2-acetamido-2-deoxy-alpha-D-ribo-hex-3-uluronate <=> UDP-2-acetamido-3-amino-2,3-dideoxy-alpha-D-glucuronate. UDP-2-acetamido-2-deoxy-alpha-D-ribo-hex-3-uluronate + L-Glutamate <=> UDP-2-acetamido-3-amino-2,3-dideoxy-alpha-D-glucuronate + 2-Oxoglutarate (R10141, EC 2.6.1.98). Catalysed by UDP-2-acetamido-2-deoxy-ribo-hexuluronate aminotransferase: GbCGDNIH4_0164.
- S-Adenosyl-L-homocysteine <=> L-Homocysteine. S-Adenosyl-L-homocysteine + H2O <=> Adenosine + L-Homocysteine (R00192, EC 3.13.2.1). Catalysed by adenosylhomocysteinase: GbCGDNIH4_0064.
- 1D-myo-Inositol 3-phosphate <=> myo-Inositol. 1D-myo-Inositol 3-phosphate + H2O <=> myo-Inositol + Orthophosphate (R01187, EC 3.1.3.25). Catalysed by myo-inositol-1(or 4)-monophosphatase: GbCGDNIH4_1084.
- 5-Hydroxy-L-tryptophan <=> Serotonin. 5-Hydroxy-L-tryptophan <=> Serotonin + CO2 (R02701, EC 4.1.1.28). Catalysed by aromatic-L-amino-acid/L-tryptophan decarboxylase: GbCGDNIH4_0718.
- 3,4-Dihydroxy-L-phenylalanine <=> Dopamine. 3,4-Dihydroxy-L-phenylalanine <=> Dopamine + CO2 (R02080, EC 4.1.1.28). Catalysed by aromatic-L-amino-acid/L-tryptophan decarboxylase: GbCGDNIH4_0718.
- Dihydrolipoylprotein <=> Lipoylprotein. Dihydrolipoylprotein + NAD+ <=> Lipoylprotein + NADH + H+ (R03815, EC 1.8.1.4). Catalysed by dihydrolipoyl dehydrogenase: GbCGDNIH4_1187, GbCGDNIH4_2066.
- 2-Oxo-2,3-dihydrofuran-5-acetate <=> 3-Oxoadipate. 2-Oxo-2,3-dihydrofuran-5-acetate + H2O <=> 3-Oxoadipate (R02991, EC 3.1.1.24). Catalysed by 3-oxoadipate enol-lactonase / 4-carboxymuconolactone decarboxylase: GbCGDNIH4_0525.
- 1-Acyl-sn-glycerol 3-phosphate <=> Phosphatidate. Phosphatidate + CoA <=> 1-Acyl-sn-glycerol 3-phosphate + Acyl-CoA (R02241, EC 2.3.1.51). Catalysed by 1-acyl-sn-glycerol-3-phosphate acyltransferase: GbCGDNIH4_0134.
- Sedoheptulose 7-phosphate <=> D-glycero-alpha-D-manno-Heptose 7-phosphate (R09769, EC 5.3.1.28). Catalysed by D-sedoheptulose 7-phosphate isomerase: GbCGDNIH4_1536.
- Prephenate <=> Phenylpyruvate. Prephenate <=> Phenylpyruvate + H2O + CO2 (R01373, EC 4.2.1.51). Catalysed by prephenate dehydratase: GbCGDNIH4_1994; chorismate mutase / prephenate dehydratase: GbCGDNIH4_0141.
- Phenylpyruvate <=> L-Phenylalanine. L-Phenylalanine + 2-Oxoglutarate <=> Phenylpyruvate + L-Glutamate (R00694, EC 2.6.1.1, 2.6.1.9). Catalysed by aspartate aminotransferase: GbCGDNIH4_0715, GbCGDNIH4_0716; histidinol-phosphate aminotransferase: GbCGDNIH4_0140.
- Prephenate <=> 3-(4-Hydroxyphenyl)pyruvate. Prephenate + NAD+ <=> 3-(4-Hydroxyphenyl)pyruvate + CO2 + NADH + H+ (R01728, EC 1.3.1.12). Catalysed by cyclohexadieny/prephenate dehydrogenase: GbCGDNIH4_0139.
- Succinate semialdehyde <=> Succinate. Succinate semialdehyde + NAD+ + H2O <=> Succinate + NADH + H+ (R00713, EC 1.2.1.16). Catalysed by succinate-semialdehyde dehydrogenase / glutarate-semialdehyde dehydrogenase: GbCGDNIH4_1537.
- Succinate semialdehyde <=> Succinate. Succinate semialdehyde + NADP+ + H2O <=> Succinate + NADPH + H+ (R00714, EC 1.2.1.16, 1.2.1.79). Catalysed by succinate-semialdehyde dehydrogenase / glutarate-semialdehyde dehydrogenase: GbCGDNIH4_1537.
- L-Arogenate <=> L-Phenylalanine. L-Arogenate <=> L-Phenylalanine + H2O + CO2 (R00691, EC 4.2.1.51). Catalysed by prephenate dehydratase: GbCGDNIH4_1994; chorismate mutase / prephenate dehydratase: GbCGDNIH4_0141.
- L-Ornithine <=> Putrescine. L-Ornithine <=> Putrescine + CO2 (R00670, EC 4.1.1.17). Catalysed by ornithine decarboxylase: GbCGDNIH4_0522.
- Methanol <=> Formaldehyde. Methanol + 2 Ferricytochrome cL <=> Formaldehyde + 2 Ferrocytochrome cL + 2 H+ (R01146, EC 1.1.2.10, 1.1.2.7). Catalysed by methanol dehydrogenase (cytochrome c) subunit 1: GbCGDNIH4_0344; methanol dehydrogenase (cytochrome c) subunit 2: GbCGDNIH4_0347; lanthanide-dependent methanol dehydrogenase: GbCGDNIH4_0122, GbCGDNIH4_0651, GbCGDNIH4_1922.
- Starch <=> D-Glucose 1-phosphate. Starch + Orthophosphate <=> Amylose + D-Glucose 1-phosphate (R02111, EC 2.4.1.1). Catalysed by glycogen phosphorylase: GbCGDNIH4_2414; 4-alpha-glucanotransferase: GbCGDNIH4_0748.
- Thiosulfate <=> Tetrathionate. 2 Thiosulfate + 2 Ferricytochrome c <=> Tetrathionate + 2 Ferrocytochrome c (R00029, EC 1.8.2.2). Catalysed by thiosulfate dehydrogenase: GbCGDNIH4_5011.
- Ubiquinone + NADH + H+ => Ubiquinol + NAD+. Ubiquinone + NADH + H+ + 4 H+ <=> Ubiquinol + NAD+ + 4 H+ (R11945, EC 7.1.1.2). Catalysed by NADH-quinone oxidoreductase subunit A: GbCGDNIH4_1302; NADH-quinone oxidoreductase subunit B: GbCGDNIH4_1301; NADH-quinone oxidoreductase subunit C: GbCGDNIH4_1300; NADH-quinone oxidoreductase subunit D: GbCGDNIH4_1299; NADH-quinone oxidoreductase subunit E: GbCGDNIH4_1298; NADH-quinone oxidoreductase subunit F: GbCGDNIH4_1297; NADH-quinone oxidoreductase subunit G: GbCGDNIH4_1296; NADH-quinone oxidoreductase subunit H: GbCGDNIH4_1295; NADH-quinone oxidoreductase subunit I: GbCGDNIH4_1294; NADH-quinone oxidoreductase subunit J: GbCGDNIH4_1293; NADH-quinone oxidoreductase subunit K: GbCGDNIH4_1292; NADH-quinone oxidoreductase subunit L: GbCGDNIH4_1291; NADH-quinone oxidoreductase subunit M: GbCGDNIH4_0708, GbCGDNIH4_1290; NADH-quinone oxidoreductase subunit N: GbCGDNIH4_1289.
- D-Ribose 5-phosphate <=> 5-Phospho-alpha-D-ribose 1-diphosphate. ATP + D-Ribose 5-phosphate <=> AMP + 5-Phospho-alpha-D-ribose 1-diphosphate (R01049, EC 2.7.6.1). Catalysed by ribose-phosphate pyrophosphokinase: GbCGDNIH4_2314.
- Thiosulfate <=> Sulfate. Thiosulfate + 5 H2O + 8 Ferricytochrome c <=> 2 Sulfate + 8 Ferrocytochrome c + 10 H+ (R10151). Catalysed by sulfur-oxidizing protein SoxY: GbCGDNIH4_2319.
- 2-Oxoadipate <=> Glutaryl-CoA. 2-Oxoadipate + CoA + NAD+ <=> Glutaryl-CoA + CO2 + NADH + H+ (R01933, EC 1.2.1.-). Catalysed by dihydrolipoyl dehydrogenase: GbCGDNIH4_1187, GbCGDNIH4_2066; 2-oxoglutarate dehydrogenase E2 component (dihydrolipoamide succinyltransferase): GbCGDNIH4_2067.
- Malonyl-[acyl-carrier protein] + Hexadecanoyl-[acp] <=> 3-Oxostearoyl-[acp]. Hexadecanoyl-[acp] + Malonyl-[acyl-carrier protein] <=> 3-Oxostearoyl-[acp] + Acyl-carrier protein + CO2 (R07762, EC 2.3.1.179, 2.3.1.41). Catalysed by 3-oxoacyl-[acyl-carrier-protein] synthase I: GbCGDNIH4_0031; 3-oxoacyl-[acyl-carrier-protein] synthase II: GbCGDNIH4_2208.
- 3-Oxostearoyl-[acp] <=> (3R)-3-Hydroxyoctadecanoyl-[acyl-carrier protein]. 3-Oxostearoyl-[acp] + NADPH + H+ <=> (3R)-3-Hydroxyoctadecanoyl-[acyl-carrier protein] + NADP+ (R07763, EC 1.1.1.100). Catalysed by 3-oxoacyl-[acyl-carrier protein] reductase: GbCGDNIH4_0057, GbCGDNIH4_2211.
- (3R)-3-Hydroxyoctadecanoyl-[acyl-carrier protein] <=> (2E)-Octadecenoyl-[acp]. (3R)-3-Hydroxyoctadecanoyl-[acyl-carrier protein] <=> (2E)-Octadecenoyl-[acp] + H2O (R07764, EC 2.3.1.-, 4.2.1.-). Catalysed by 3-hydroxyacyl-[acyl-carrier-protein] dehydratase: GbCGDNIH4_0943.
- (2E)-Octadecenoyl-[acp] <=> Octadecanoyl-[acyl-carrier protein]. (2E)-Octadecenoyl-[acp] + NADH + H+ <=> Octadecanoyl-[acyl-carrier protein] + NAD+ (R07765, EC 1.3.1.9). Catalysed by enoyl-[acyl-carrier protein] reductase I: GbCGDNIH4_0225; enoyl-[acyl-carrier protein] reductase II: GbCGDNIH4_0601.
- CoA <=> Acyl-carrier protein. CoA + Apo-[acyl-carrier protein] <=> Adenosine 3',5'-bisphosphate + Acyl-carrier protein (R01625, EC 2.7.8.7, 2.7.8.-). Catalysed by holo-[acyl-carrier protein] synthase: GbCGDNIH4_0990; 4'-phosphopantetheinyl transferase: GbCGDNIH4_0066.
- Pantetheine 4'-phosphate <=> Dephospho-CoA. Dephospho-CoA + H2O <=> Pantetheine 4'-phosphate + AMP (R03036, EC 3.6.1.9). Catalysed by nucleoside triphosphate diphosphatase: GbCGDNIH4_1126.
- Acetoacetyl-CoA <=> (S)-3-Hydroxybutanoyl-CoA. (S)-3-Hydroxybutanoyl-CoA + NADP+ <=> Acetoacetyl-CoA + NADPH + H+ (R01976, EC 1.1.1.157). Catalysed by 3-hydroxybutyryl-CoA dehydrogenase: GbCGDNIH4_2092.
- (R)-3-Hydroxybutanoyl-CoA <=> Poly-beta-hydroxybutyrate. n (R)-3-Hydroxybutanoyl-CoA <=> Poly-beta-hydroxybutyrate + n CoA (R04254, EC 2.3.1.304). Catalysed by poly[(R)-3-hydroxyalkanoate] polymerase subunit PhaC: GbCGDNIH4_1432, GbCGDNIH4_1995.
- 2,5-Dichloro-4-oxohex-2-enedioate <=> 2,5-Dichloro-carboxymethylenebut-2-en-4-olide. 2,5-Dichloro-carboxymethylenebut-2-en-4-olide + H2O <=> 2,5-Dichloro-4-oxohex-2-enedioate (R06835, EC 3.1.1.45). Catalysed by carboxymethylenebutenolidase: GbCGDNIH4_1367.
- L-Glutamate <=> L-Glutamine. L-Glutamine + H2O <=> L-Glutamate + Ammonia (R00256, EC 3.5.1.2, 6.3.5.5). Catalysed by carbamoyl-phosphate synthase large subunit: GbCGDNIH4_2288; carbamoyl-phosphate synthase small subunit: GbCGDNIH4_2286; phosphoribosylformylglycinamidine synthase subunit PurQ / glutaminase: GbCGDNIH4_1669.
- L-Glutamate <=> D-Glutamate (R00260, EC 5.1.1.3). Catalysed by glutamate racemase: GbCGDNIH4_0872.
- 2-Oxoglutarate <=> L-Glutamate. 2 L-Glutamate + NADP+ <=> L-Glutamine + 2-Oxoglutarate + NADPH + H+ (R00114, EC 1.4.1.13). Catalysed by glutamate synthase (NADPH) large chain: GbCGDNIH4_0704; glutamate synthase (NADPH) small chain: GbCGDNIH4_0703.
- L-Glutamate <=> (S)-1-Pyrroline-5-carboxylate. (S)-1-Pyrroline-5-carboxylate + NAD+ + 2 H2O <=> L-Glutamate + NADH + H+ (R00707, EC 1.2.1.88). Catalysed by RHH-type transcriptional regulator, proline utilization regulon repressor / proline dehydrogenase / delta 1-pyrroline-5-carboxylate dehydrogenase: GbCGDNIH4_0110.
- (4R)-4-Hydroxy-2-oxoglutarate <=> L-erythro-4-Hydroxyglutamate. L-erythro-4-Hydroxyglutamate + 2-Oxoglutarate <=> (4R)-4-Hydroxy-2-oxoglutarate + L-Glutamate (R05052, EC 2.6.1.1). Catalysed by aspartate aminotransferase: GbCGDNIH4_0715, GbCGDNIH4_0716.
- L-erythro-4-Hydroxyglutamate <=> L-1-Pyrroline-3-hydroxy-5-carboxylate. L-1-Pyrroline-3-hydroxy-5-carboxylate + NAD+ + 2 H2O <=> L-erythro-4-Hydroxyglutamate + NADH + H+ (R04444, EC 1.2.1.88). Catalysed by RHH-type transcriptional regulator, proline utilization regulon repressor / proline dehydrogenase / delta 1-pyrroline-5-carboxylate dehydrogenase: GbCGDNIH4_0110.
- L-erythro-4-Hydroxyglutamate <=> L-1-Pyrroline-3-hydroxy-5-carboxylate. L-1-Pyrroline-3-hydroxy-5-carboxylate + NADP+ + 2 H2O <=> L-erythro-4-Hydroxyglutamate + NADPH + H+ (R04445, EC 1.2.1.88). Catalysed by RHH-type transcriptional regulator, proline utilization regulon repressor / proline dehydrogenase / delta 1-pyrroline-5-carboxylate dehydrogenase: GbCGDNIH4_0110.
- L-erythro-4-Hydroxyglutamate <=> L-4-Hydroxyglutamate semialdehyde. L-erythro-4-Hydroxyglutamate + NADH + H+ <=> L-4-Hydroxyglutamate semialdehyde + NAD+ + H2O (R05051, EC 1.2.1.88). Catalysed by RHH-type transcriptional regulator, proline utilization regulon repressor / proline dehydrogenase / delta 1-pyrroline-5-carboxylate dehydrogenase: GbCGDNIH4_0110.
- (4R)-4-Hydroxy-2-oxoglutarate <=> L-erythro-4-Hydroxyglutamate. D-Aspartate + (4R)-4-Hydroxy-2-oxoglutarate <=> Oxaloacetate + L-erythro-4-Hydroxyglutamate (R05053, EC 2.6.1.21). Catalysed by D-alanine transaminase: GbCGDNIH4_1121.
- Glyoxylate <=> Glycolate. Glycolate + Acceptor <=> Glyoxylate + Reduced acceptor (R00476, EC 1.1.99.14). Catalysed by glycolate dehydrogenase FAD-linked subunit: GbCGDNIH4_1230; glycolate dehydrogenase FAD-binding subunit: GbCGDNIH4_1229; glycolate dehydrogenase iron-sulfur subunit: GbCGDNIH4_0886.
- L-Serine + Glyoxylate <=> Glycine + Hydroxypyruvate. L-Serine + Pyruvate <=> Hydroxypyruvate + L-Alanine (R00585, EC 2.6.1.51). Catalysed by alanine-glyoxylate transaminase / serine-glyoxylate transaminase / serine-pyruvate transaminase: GbCGDNIH4_0048.
- Pyridoxine <=> Pyridoxine phosphate. ATP + Pyridoxine <=> ADP + Pyridoxine phosphate (R01909, EC 2.7.1.35). Catalysed by pyridoxine kinase: GbCGDNIH4_1354.
- Acetate <=> Acetyl adenylate. ATP + Acetate <=> Diphosphate + Acetyl adenylate (R00316, EC 6.2.1.1). Catalysed by acetyl-CoA synthetase: GbCGDNIH4_0265.
- Acetyl adenylate <=> Acetyl-CoA. Acetyl adenylate + CoA <=> AMP + Acetyl-CoA (R00236, EC 6.2.1.1). Catalysed by acetyl-CoA synthetase: GbCGDNIH4_0265.

This pathway is Metabolic pathways - Granulibacter bethesdensis CGDNIH4.
KEGG pathway gbs01100
